AGORA2 Pseudomonas monteilii NBRC 103158: Vitamin B6 metabolism
Organism: Pseudomonas monteilii NBRC 103158
12 reactions and 13 genes.
Reactions are grouped by the subsystem they have in other AGORA2 strains.

1. Erythrose 4-phosphate dehydrogenase (E4PD), EC 1.2.1.72
   D-Erythrose 4-phosphate + H2O + NAD+ <=> 4-Phospho-D-erythronate + 2 H+ + NADH  (cytoplasm)
   Genes: g.242449.CDS.2686 or g.242449.CDS.4989 or g.242449.CDS.5492 or g.242449.CDS.721
   MetaNetX MNXR1822

2. Erythronate 4-phosphate (4per) dehydrogenase (PERD), EC 1.1.1.290
   4-Phospho-D-erythronate + NAD+ <=> H+ + NADH + 2-Oxo-3-hydroxy-4-phosphobutanoate  (cytoplasm)
   Genes: g.242449.CDS.4896
   MetaNetX MNXR4160

3. O-Phospho-4-hydroxy-L-threonine:2-oxoglutarate aminotransferase (OHPBAT), EC 2.6.1.52
   L-glutamate + 2-Oxo-3-hydroxy-4-phosphobutanoate <=> 2-Oxoglutarate + O-Phospho-4-hydroxy-L-threonine  (cytoplasm)
   Genes: g.242449.CDS.1552
   MetaNetX MNXR32039

4. 4-Hydroxy-L-threonine synthase (4HTHRS), EC 4.2.3.1
   H2O + O-Phospho-4-hydroxy-L-threonine => 4-Hydroxy-L-threonine + phosphate  (cytoplasm)
   Genes: g.242449.CDS.5374 or g.242449.CDS.2218
   MetaNetX MNXR239

5. NAD-dependent threonine 4-phosphate dehydrogenase (PHTHRDH), EC 1.1.1.262
   NAD+ + O-Phospho-4-hydroxy-L-threonine <=> 2-Amino-3-oxo-4-phosphonooxybutyrate + H+ + NADH  (cytoplasm)
   Genes: g.242449.CDS.2423 or g.242449.CDS.2423
   MetaNetX MNXR85368

6. 4-hydroxythreonine-4-phosphate dehydrogenase (AMOPBHL), EC 1.1.1.262
   2-Amino-3-oxo-4-phosphonooxybutyrate + H+ => 3-Amino-2-oxopropyl phosphate + CO2  (cytoplasm)
   Genes: g.242449.CDS.2423
   MetaNetX MNXR85587

7. pyridoxine 5-phosphate synthase (PDX5PSYN), EC 2.6.99.2
   3-Amino-2-oxopropyl phosphate + 1-deoxy-D-xylulose 5-phosphate => 2 H2O + H+ + Pyridoxine 5-phosphate + phosphate  (cytoplasm)
   Genes: g.242449.CDS.581
   MetaNetX MNXR8716

8. Pyridoxine 5-Phosphate Oxidase (PDX5PO), EC 1.4.3.5
   O2 + Pyridoxine 5-phosphate => Hydrogen peroxide + Pyridoxal 5-phosphate  (cytoplasm)
   Genes: g.242449.CDS.312
   MetaNetX MNXR4138

9. Pyridoxamine Kinase (PYDAMK), EC 2.7.1.35
   ATP + Pyridoxamine => ADP + H+ + Pyridoxamine 5-phosphate  (cytoplasm)
   Genes: g.242449.CDS.2984 or g.242449.CDS.4266
   Rhea 25107; KEGG R02493; MetaNetX MNXR103357

10. Pyridoxamine 5-Phosphate Oxidase (PYAM5POr), EC 1.4.3.5
   H2O + O2 + Pyridoxamine 5-phosphate => Hydrogen peroxide + Ammonium + Pyridoxal 5-phosphate  (cytoplasm)
   Genes: g.242449.CDS.312
   MetaNetX MNXR84084

11. Pyridoxal Kinase (PYDXK), EC 2.7.1.35
   ATP + Pyridoxal => ADP + H+ + Pyridoxal 5-phosphate  (cytoplasm)
   Genes: g.242449.CDS.2984 or g.242449.CDS.4266
   Rhea 10227; KEGG R00174; MetaNetX MNXR103361

12. Pyridoxine Kinase (PYDXNK), EC 2.7.1.35
   ATP + Pyridoxine => ADP + H+ + Pyridoxine 5-phosphate  (cytoplasm)
   Genes: g.242449.CDS.2984 or g.242449.CDS.4266
   Rhea 25111; KEGG R01909; MetaNetX MNXR103362